Glycolysis / Gluconeogenesis in Lentilactobacillus parabuchneri
Subsystem of Lactobacillus parabuchneri strain IPLA 11150 (Tjmoutinho/Lactobacillus), a genome-scale metabolic model of Lentilactobacillus parabuchneri. It holds 20 reactions and 29 genes.
The model file names no subsystems; reactions are grouped by the subsystem or pathway that their identifiers have in BiGG, VMH, KEGG or MetaCyc, so a group may be only a fragment of its pathway.

1. ITP:oxaloacetate carboxy-lyase (adding ITP; phosphoenolpyruvate-forming) (rxn00519_c), EC 4.1.1.32
   Oxaloacetate + ITP <-> CO2 + Phosphoenolpyruvate + IDP  (cytosol)
   Genes: 152331_._12_._peg_._398

2. ATP:pyruvate 2-O-phosphotransferase (rxn00148_c), EC 2.7.1.40
   ATP + Pyruvate <-> ADP + Phosphoenolpyruvate + H+  (cytosol)
   Genes: 152331_._12_._peg_._504

3. 2-phospho-D-glycerate hydro-lyase (phosphoenolpyruvate-forming) (rxn00459_c), EC 4.2.1.11
   2-Phospho-D-glycerate <-> H2O + Phosphoenolpyruvate  (cytosol)
   Genes: 152331_._12_._peg_._149

4. Salicin 6-phosphate glucohydrolase (rxn03482_c), EC 3.2.1.86
   H2O + Salicin-6P -> beta-D-Glucose 6-phosphate + Saligenin  (cytosol)
   Genes: 152331_._12_._peg_._1824 or 152331_._12_._peg_._1824

5. beta-D-Glucose 6-phosphate ketol-isomerase (rxn02380_c), EC 5.3.1.9
   beta-D-Glucose 6-phosphate <-> D-fructose-6-phosphate  (cytosol)
   Genes: 152331_._12_._peg_._2358

6. ATP:beta-D-glucose 6-phosphotransferase (rxn01169_c), EC 2.7.1.1, 2.7.1.2
   ATP + beta-D-Glucose <-> ADP + H+ + beta-D-Glucose 6-phosphate  (cytosol)
   Genes: 152331_._12_._peg_._368

7. alpha-D-Glucose 6-phosphate ketol-isomerase (rxn01977_c), EC 5.1.3.15, 5.3.1.9
   D-glucose-6-phosphate <-> beta-D-Glucose 6-phosphate  (cytosol)
   Genes: 152331_._12_._peg_._2358

8. D-Glyceraldehyde-3-phosphate:NAD+ oxidoreductase(phosphorylating) (rxn00781_c), EC 1.2.1.12, 1.2.1.59
   NAD + Phosphate + Glyceraldehyde3-phosphate <-> NADH + H+ + 1,3-Bisphospho-D-glycerate  (cytosol)
   Genes: 152331_._12_._peg_._146 or 152331_._12_._peg_._1563

9. ATP:3-phospho-D-glycerate 1-phosphotransferase (rxn01100_c), EC 2.7.2.3
   ATP + 3-Phosphoglycerate <-> ADP + 1,3-Bisphospho-D-glycerate  (cytosol)
   Genes: 152331_._12_._peg_._147

10. GTP:oxaloacetate carboxy-lyase (adding GTP;phosphoenolpyruvate-forming) (rxn00305_c), EC 4.1.1.32
   Oxaloacetate + GTP -> CO2 + GDP + Phosphoenolpyruvate  (cytosol)
   Genes: 152331_._12_._peg_._398

11. (S)-Lactate:NAD+ oxidoreductase (rxn00499_c), EC 1.1.1.27
   NAD + L-Lactate <-> NADH + Pyruvate + H+  (cytosol)
   Genes: (152331_._12_._peg_._1102 or 152331_._12_._peg_._1106 or 152331_._12_._peg_._995) or (152331_._12_._peg_._1102 or 152331_._12_._peg_._1106 or 152331_._12_._peg_._995)

12. pyruvate:thiamin diphosphate acetaldehydetransferase (decarboxylating) (rxn00011_c), EC 1.2.4.1, 2.2.1.6, 4.1.1.1
   Pyruvate + TPP + H+ -> CO2 + 2-Hydroxyethyl-ThPP  (cytosol)
   Genes: 152331_._12_._peg_._2168 or (152331_._12_._peg_._2568 and 152331_._12_._peg_._2569)

13. 2-(alpha-Hydroxyethyl)thiamine diphosphate:lipoamide (rxn02342_c), EC 1.2.4.1
   Lipoamide + 2-Hydroxyethyl-ThPP <-> TPP + S-Acetyldihydrolipoamide  (cytosol)
   Genes: 152331_._12_._peg_._2568 and 152331_._12_._peg_._2569

14. acetyl-CoA:enzyme N6-(dihydrolipoyl)lysine S-acetyltransferase (rxn01871_c), EC 2.3.1.12
   Acetyl-CoA + Dihydrolipoamide <-> CoA + S-Acetyldihydrolipoamide  (cytosol)
   Genes: 152331_._12_._peg_._2567

15. D-glyceraldehyde-3-phosphate aldose-ketose-isomerase (rxn00747_c), EC 5.3.1.1
   Glyceraldehyde3-phosphate <-> Glycerone-phosphate  (cytosol)
   Genes: 152331_._12_._peg_._148

16. D-Glucose-1-phosphate:D-glucose-1-phosphate 6-phosphotransferase (rxn00705_c), EC 2.7.1.41
   2 H+ + 2 Glucose-1-phosphate <-> D-Glucose + alpha-D-glucose-1,6-biphosphate  (cytosol)
   Genes: 152331_._12_._peg_._1430 or 152331_._12_._peg_._1478 or 152331_._12_._peg_._2158

17. Arbutin 6-phosphate glucohydrolase (rxn03481_c), EC 3.2.1.86
   H2O + Arbutin-6P -> Quinol + beta-D-Glucose 6-phosphate  (cytosol)
   Genes: 152331_._12_._peg_._1824 or 152331_._12_._peg_._1824

18. 2-Phospho-D-glycerate 2,3-phosphomutase (rxn01106_c), EC 5.4.2.1, 5.4.2.11, 5.4.2.12
   2-Phospho-D-glycerate <-> 3-Phosphoglycerate  (cytosol)
   Genes: 152331_._12_._peg_._2648 or 152331_._12_._peg_._60

19. Ethanol:NAD+ oxidoreductase (rxn00543_c), EC 1.1.1.1, 1.1.1.71
   NAD + Ethanol <-> NADH + H+ + Acetaldehyde  (cytosol)
   Genes: (152331_._12_._peg_._1305 or 152331_._12_._peg_._142 or 152331_._12_._peg_._1421 or 152331_._12_._peg_._347 or 152331_._12_._peg_._724) or (152331_._12_._peg_._1305 or 152331_._12_._peg_._142 or 152331_._12_._peg_._1421 or 152331_._12_._peg_._347 or 152331_._12_._peg_._724)

20. alpha-D-Glucose 1-phosphate 1,6-phosphomutase (rxn00704_c), EC 5.4.2.2, 5.4.2.5
   Glucose-1-phosphate <-> D-glucose-6-phosphate  (cytosol)
   Genes: 152331_._12_._peg_._2054 or 152331_._12_._peg_._207